Nucleotide interconversion in Helicobacter pylori 98 10
Subsystem of AGORA2 Helicobacter pylori 98 10, a genome-scale metabolic model of Helicobacter pylori 98 10, version 2.01. It holds 53 reactions and 30 genes.
Reactions are grouped by the subsystem they have in other AGORA2 strains.

- 2,3-cyclic UMP(1-) + H2O -> 3-UMP(2-) + H+ in the cytoplasm. 2,3-Cyclic UMP 3-nucleotidohydrolase (EC 3.1.4.16), encoded by WP_000737586.1 or HP9810_RS09020.
- 2,3-Cyclic CMP + H2O -> 3-cmp + H+ in the cytoplasm. 2,3-Cyclic CMP 3-nucleotidohydrolase (EC 3.1.4.16), encoded by HP9810_RS09020 or WP_000737586.1.
- 2,3-Cyclic AMP + H2O -> 3-AMP(2-) + H+ in the cytoplasm. 2,3-Cyclic AMP 3-nucleotidohydrolase (EC 3.1.4.16), encoded by HP9810_RS09020 or WP_000737586.1.
- 2,3-Cyclic GMP + H2O -> 3-GMP + H+ in the cytoplasm. 2,3-Cyclic GMP 3-nucleotidohydrolase (EC 3.1.4.16), encoded by HP9810_RS09020 or WP_000737586.1.
- AMP + ATP <-> 2 ADP in the cytoplasm. Adenylate Kinase (EC 2.7.4.3), encoded by 544405.3.328_17.peg.
- AMP + triphosphate(5-) <-> ADP + Diphosphate in the cytoplasm. adenylate kinase (Inorganic triphosphate) (EC 2.7.4.3), encoded by HP9810_RS03715 or WP_000811188.1.
- AMP + GTP <-> ADP + GDP in the cytoplasm. Adentylate Kinase (GTP) (EC 2.7.4.10, 2.7.4.4), encoded by 544405.3.328_17.peg.
- Adenosine + ATP -> ADP + AMP + H+ in the cytoplasm. Adenosine Kinase (EC 2.7.1.20, 2.7.1.74), encoded by WP_000243296.1 or HP9810_RS06435.
- H2O + adenosine 3,5-bismonophosphate(4-) -> AMP + phosphate in the cytoplasm. 3, 5-Bisphosphate Nucleotidase (EC 3.1.3.7, 3.1.3.97), no gene assigned.
- ATP + CMP <-> ADP + CDP in the cytoplasm. Cytidylate Kinase (CMP) (EC 2.7.4.14, 2.7.4.25), no gene assigned.
- AMP + CTP <-> ADP + CDP in the cytoplasm. adenylate kinase (CTP), encoded by 544405.3.328_17.peg.
- ATP + CDP <-> ADP + CTP in the cytoplasm. Nucleoside-Diphosphate Kinase (ATP:CDP) (EC 2.7.4.6), encoded by HP9810_RS05940 or WP_000813733.1.
- CTP + H2O + H+ -> Ammonium + UTP in the cytoplasm. dCTP deaminase (EC 3.5.4.13), encoded by WP_000523096.1 or HP9810_RS08130.
- ATP + Ammonium + UTP -> ADP + CTP + 2 H+ + phosphate in the cytoplasm. CTP Synthase (NH3) (EC 6.3.4.2), encoded by HP9810_RS02730.
- ATP + UDP <-> ADP + UTP in the cytoplasm. Nucleoside-Diphosphate Kinase (ATP:UDP) (EC 2.7.4.6), encoded by 544405.3.817_16.peg.
- AMP + UTP <-> ADP + UDP in the cytoplasm. Uridine triphosphate:AMP phosphotransferase (EC 2.7.4.10), encoded by 544405.3.328_17.peg.
- CDP + Reduced thioredoxin -> dCDP + H2O + Oxidized thioredoxin in the cytoplasm. Ribonucleoside-Diphosphate Reductase (CDP) (EC 1.17.4.1), encoded by HP9810_RS08090 or HP9810_RS04340.
- AMP + dCTP <-> ADP + dCDP in the cytoplasm. adenylate kinase (dCTP), encoded by 544405.3.328_17.peg.
- ATP + dCDP <-> ADP + dCTP in the cytoplasm. Nucleoside-Diphosphate Kinase (ATP:dCDP) (EC 2.7.4.6), encoded by HP9810_RS05940 or WP_000813733.1.
- dCTP + H2O + H+ -> dUTP + Ammonium in the cytoplasm. dCTP deaminase (EC 3.5.4.13), encoded by HP9810_RS08130 or WP_000523096.1.
- AMP + dUTP <-> ADP + dUDP in the cytoplasm. adenylate kinase (dUTP), encoded by 544405.3.328_17.peg.
- ATP + dUDP <-> ADP + dUTP in the cytoplasm. Nucleoside-Diphosphate Kinase (ATP:dUDP) (EC 2.7.4.6), encoded by HP9810_RS05940 or WP_000813733.1.
- ATP + dUMP <-> ADP + dUDP in the cytoplasm. ATP:dUMP Phosphotransferase (EC 3.2.1.18), encoded by gmk [WP_000551231.1] or HP9810_RS02855 or WP_000289734.1.
- 2-deoxyadenosine + H2O + H+ -> Deoxyinosine + Ammonium in the cytoplasm. Deoxyadenosine Deaminase (EC 3.5.4.4), encoded by WP_000087156.1.
- ATP + dGMP <-> ADP + dGDP in the cytoplasm. Deoxyguanylate Kinase (dGMP:ATP) (EC 2.7.4.12, 2.7.4.13, 2.7.4.8), encoded by HP9810_RS02855 or gmk [WP_000551231.1] or gmk [WP_000551231.1] or HP9810_RS02855.
- AMP + dGTP <-> ADP + dGDP in the cytoplasm. adenylate kinase (dGTP), encoded by 544405.3.328_17.peg.
- ATP + dGDP <-> ADP + dGTP in the cytoplasm. Nucleoside-Diphosphate Kinase (ATP:dGDP) (EC 2.7.4.6), encoded by HP9810_RS05940 or WP_000813733.1.
- Deoxyuridine + phosphate <-> 2-Deoxy-D-ribose 1-phosphate + uracil in the cytoplasm. Deoxyuridine Phosphorylase (EC 2.4.2.1, 2.4.2.2, 2.4.2.3, 2.4.2.4), encoded by HP9810_RS07085 or WP_000923120.1 or WP_000725394.1 or WP_000187679.1.
- ATP + GDP <-> ADP + GTP in the cytoplasm. Nucleoside-Diphosphate Kinase (ATP:GDP) (EC 2.7.4.6), encoded by HP9810_RS05940 or WP_000813733.1.
- ATP + dIDP <-> ADP + dITP(4-) in the cytoplasm. Nucleoside-Diphosphate Kinase (ATP:DIDP) (EC 2.7.4.6), encoded by WP_000813733.1.
- ATP + IDP(3-) <-> ADP + ITP(3-) in the cytoplasm. Nucleoside-Diphosphate Kinase (ATP:IDP) (EC 2.7.4.6), encoded by HP9810_RS05940 or WP_000813733.1.
- ATP + Nucleoside phosphate <-> ADP + Nucleoside diphosphate in the cytoplasm. ATP:nucleoside-phosphate phosphotransferase, encoded by HP9810_RS02855 or gmk [WP_000551231.1].
- H2O + Guanosine 3,5-bis(diphosphate) -> GDP + Diphosphate in the cytoplasm. guanosine-3,5-bis(diphosphate) 3-diphosphatase (EC 3.1.7.2), encoded by HP9810_RS04520.
- Adenosine + phosphate <-> Adenine + alpha-D-Ribose 1-phosphate in the cytoplasm. Purine-Nucleoside Phosphorylase (Adenosine) (EC 2.4.2.1), encoded by HP9810_RS07085 or WP_000187679.1 or WP_000923120.1 or WP_000725394.1.
- phosphate + xanthosine <-> alpha-D-Ribose 1-phosphate + Xanthine in the cytoplasm. Purine-Nucleoside Phosphorylase (Xanthosine) (EC 2.4.2.-, 2.4.2.1), encoded by HP9810_RS07085 or WP_000187679.1 or WP_000923120.1 or WP_000725394.1.
- ADP + Reduced thioredoxin -> dADP + H2O + Oxidized thioredoxin in the cytoplasm. Ribonucleoside-Diphosphate Reductase (ADP) (EC 1.17.4.1), encoded by HP9810_RS08090 or HP9810_RS04340.
- AMP + dATP <-> ADP + dADP in the cytoplasm. adenylate kinase (dATP), encoded by 544405.3.328_17.peg.
- dATP + GMP <-> dADP + GDP in the cytoplasm. guanylate kinase (GMPdATP) (EC 2.7.4.8), encoded by gmk [WP_000551231.1] or HP9810_RS02855.
- ATP + dADP <-> ADP + dATP in the cytoplasm. Nucleoside-Diphosphate Kinase (ATP:dADP) (EC 2.7.4.6), encoded by HP9810_RS05940 or WP_000813733.1.
- ATP + dAMP(2-) <-> ADP + dADP in the cytoplasm. ATP:AMP Phosphotransferase Ec:2.7.4.11, encoded by WP_000811188.1 or HP9810_RS03715.
- GDP + Reduced thioredoxin -> dGDP + H2O + Oxidized thioredoxin in the cytoplasm. Ribonucleoside-Diphosphate Reductase (GDP) (EC 1.17.4.1), encoded by HP9810_RS08090 or HP9810_RS04340.
- Reduced thioredoxin + UDP -> dUDP + H2O + Oxidized thioredoxin in the cytoplasm. Ribonucleoside-Diphosphate Reductase (UDP) (EC 1.17.4.1), encoded by HP9810_RS08090 or HP9810_RS04340.
- ATP + H+ + sulfate -> 5-adenylyl sulfate(2-) + Diphosphate in the cytoplasm. Sulfate Adenylyltransferase (EC 2.7.7.4), encoded by 544405.3.939_11.peg.
- dUMP + FADH2 + 5,10-Methylenetetrahydrofolate -> dTMP + FAD + 5,6,7,8-Tetrahydrofolate in the cytoplasm. thymidylate synthase  (Flavin-dependent, NAD) (EC 2.1.1.148), no gene assigned.
- ATP + dTMP -> ADP + dTDP in the cytoplasm. DTMP Kinase (EC 2.7.4.12, 2.7.4.13, 2.7.4.9), encoded by HP9810_RS05320 or WP_000289734.1.
- AMP + dTTP <-> ADP + dTDP in the cytoplasm. adenylate kinase (dTTP), encoded by 544405.3.328_17.peg.
- ATP + dTDP <-> ADP + dTTP in the cytoplasm. Nucleoside-Diphosphate Kinase (ATP:dTDP) (EC 2.7.4.6), encoded by HP9810_RS05940 or WP_000813733.1.
- ATP + UMP <-> ADP + UDP in the cytoplasm. UMP Kinase (EC 2.7.4.14, 2.7.4.22, 2.7.4.4), encoded by WP_000811188.1 or HP9810_RS03715 or gmk [WP_000551231.1] or HP9810_RS02855.
- L-aspartate + GTP + IMP -> N6-(1,2-Dicarboxyethyl)-AMP + GDP + 2 H+ + phosphate in the cytoplasm. Adenylosuccinate Synthase (EC 6.3.4.4), encoded by 544405.3.211.peg.
- ATP + GMP <-> ADP + GDP in the cytoplasm. Guanylate Kinase (GMP:ATP) (EC 2.7.4.8), encoded by gmk [WP_000551231.1] or HP9810_RS02855 or gmk [WP_000551231.1] or HP9810_RS02855.
- GMP + 2 H+ + NADPH -> IMP + NADP+ + Ammonium in the cytoplasm. GMP Reductase (EC 1.7.1.7), encoded by 544405.3.1318.peg.
- H2O + IMP + NAD+ -> H+ + NADH + Xanthosine 5-phosphate in the cytoplasm. IMP Dehydrogenase (EC 1.1.1.205), encoded by 544405.3.1159_19.peg.
- ATP + L-glutamine + H2O + Xanthosine 5-phosphate -> AMP + L-glutamate + GMP + 2 H+ + Diphosphate in the cytoplasm. GMP Synthase (EC 6.3.5.2), encoded by 544405.3.922_17.peg.

Genes: WP_000737586.1, HP9810_RS09020, 544405.3.328_17.peg, HP9810_RS03715, WP_000811188.1, WP_000243296.1, HP9810_RS06435, 544405.3.211.peg, HP9810_RS02730, WP_000087156.1, HP9810_RS08130, WP_000523096.1, HP9810_RS02855, gmk, HP9810_RS05320, WP_000289734.1, HP9810_RS07085, WP_000923120.1, WP_000725394.1, WP_000187679.1, 544405.3.1318.peg, 544405.3.922_17.peg, 544405.3.1159_19.peg, HP9810_RS05940, WP_000813733.1, 544405.3.817_16.peg, HP9810_RS04520, HP9810_RS08090, HP9810_RS04340, 544405.3.939_11.peg